MegaModel for ASV00057 from 10 GCFs (ModelSEED/ProjectNotebooks): Folate Metabolism
Organism: Limosilactobacillus reuteri MM4-1A
10 reactions and 12 genes.
The model file names no subsystems; reactions are grouped by the subsystem or pathway that their identifiers have in BiGG, VMH, KEGG or MetaCyc, so a group may be only a fragment of its pathway.

1. alkaline phosphatase (Dihydroneopterin) (AKP1), EC 3.1.3.1
   7,8-dihydroneopterin 3-triphosphate(4-) + 3 H2O => Dihydroneopterin + 2 H+ + 3 phosphate  (cytosol)
   Genes: 548485.3.peg.68
   MetaNetX MNXR603

2. dihydrofolate reductase (DHFOR2), EC 1.5.1.3
   7,8-Dihydrofolate + NADP+ <=> Folate + NADPH  (cytosol)
   Genes: 548485.3.peg.1159
   MetaNetX MNXR2269

3. TetrahydrofolateL-glutamate gamma-ligase (ADP-forming) (FPGS_tm), EC 6.3.2.17
   ATP + L-glutamate + 5,6,7,8-Tetrahydrofolate => Tetrahydrofolyl-[Glu](2) + ADP + H+ + phosphate  (cytosol)
   Genes: 548485.3.1590_11_19.peg or 548485.3.508_11_19.peg
   MetaNetX MNXR82872

4. 5-Formethyltetrahydrofolate Cyclo-Ligase (FTHFCL), EC 6.3.3.2
   5-formyltetrahydrofolate(2-) + ATP => 5,10-Methenyltetrahydrofolate + ADP + phosphate  (cytosol)
   Genes: 548485.3.peg.1477
   Rhea 10491; KEGG R02301; MetaNetX MNXR99668

5. Methenyltetrahydrofolate Cyclohydrolase (MTHFC), EC 3.5.4.9
   H2O + 5,10-Methenyltetrahydrofolate <=> 10-Formyltetrahydrofolate + H+  (cytosol)
   Genes: 548485.3.peg.1504 or 548485.3.peg.18
   Rhea 23703; KEGG R01655; MetaNetX MNXR101748

6. Folylpolyglutamate Synthetase (10Fthf) (FPGS7), EC 6.3.2.17
   10-Formyltetrahydrofolate + ATP + 4 L-glutamate => 10-formyltetrahydrofolate-[Glu](5) + ADP + 3 H2O + H+ + phosphate  (cytosol)
   Genes: 548485.3.peg.1590 or 548485.3.peg.508
   MetaNetX MNXR81305

7. Methylenetetrahydrofolate Dehydrogenase (NADP) (MTHFD), EC 1.5.1.5
   5,10-Methylenetetrahydrofolate + NADP+ <=> 5,10-Methenyltetrahydrofolate + NADPH  (cytosol)
   Genes: 548485.3.peg.1504
   Rhea 22815; KEGG R01220; MetaNetX MNXR101749

8. Formate-Tetrahydrofolate Ligase (FTHFL), EC 6.3.2.17
   ATP + Formate + 5,6,7,8-Tetrahydrofolate => 10-Formyltetrahydrofolate + ADP + phosphate  (cytosol)
   Genes: 548485.3.peg.18
   MetaNetX MNXR2319

9. 2-amino-4-hydroxy-6-hydroxymethyldihydropteridine diphosphokinase (HPPK), EC 2.7.6.3
   2-Amino-4-hydroxy-6-hydroxymethyl-7,8-dihydropteridine + ATP => 2-Amino-4-hydroxy-6-hydroxymethyl-7,8-dihydropteridine diphosphate + AMP + H+  (cytosol)
   Genes: 548485.3.1588.peg or 548485.3.1589_1.peg
   MetaNetX MNXR55638

10. dihydropteroate synthase (FOLD3), EC 2.5.1.15
   2-Amino-4-hydroxy-6-hydroxymethyl-7,8-dihydropteridine diphosphate + 4-Aminobenzoate => Dihydropteroate + Diphosphate  (cytosol)
   Genes: 548485.3.1592.peg
   MetaNetX MNXR69004

Genes: 548485.3.peg.68, 548485.3.peg.1159, 548485.3.1592.peg, 548485.3.peg.1590, 548485.3.peg.508, 548485.3.1590_11_19.peg, 548485.3.508_11_19.peg, 548485.3.peg.1477, 548485.3.peg.18, 548485.3.1588.peg, 548485.3.1589_1.peg, 548485.3.peg.1504